Glycerolipid metabolism - Burkholderia sp. HB1
KEGG pathway buq00561
Organism: Burkholderia sp. HB1 (Prokaryotes > Bacteria > Betaproteobacteria > Burkholderia)
The steps and any description are KEGG's general ones. This genome's genes are matched to them by orthology.
Class: Metabolism > Lipid metabolism

[Reactions]
  1-Acyl-sn-glycerol 3-phosphate => Phosphatidate. Phosphatidate + CoA <=> 1-Acyl-sn-glycerol 3-phosphate + Acyl-CoA (R02241, EC 2.3.1.51). Catalysed by 1-acyl-sn-glycerol-3-phosphate acyltransferase: AC233_02215, AC233_03215.
  1-Acylglycerol => Glycerol. 1-Acylglycerol + H2O <=> Glycerol + Fatty acid (R01351, EC 3.1.1.23). Catalysed by acylglycerol lipase: AC233_13435.
  Glycerol => sn-Glycerol 3-phosphate. ATP + Glycerol <=> ADP + sn-Glycerol 3-phosphate (R00847, EC 2.7.1.30). Catalysed by glycerol kinase: glpK (AC233_15085), AC233_25565.
  Acyl phosphate + sn-Glycerol 3-phosphate => 1-Acyl-sn-glycerol 3-phosphate. Acyl phosphate + sn-Glycerol 3-phosphate <=> 1-Acyl-sn-glycerol 3-phosphate + Orthophosphate (R12241, EC 2.3.1.275). Catalysed by acyl phosphate:glycerol-3-phosphate acyltransferase: AC233_14540.
  1,2-Diacyl-sn-glycerol => Phosphatidate. ATP + 1,2-Diacyl-sn-glycerol <=> ADP + Phosphatidate (R02240, EC 2.7.1.107). Catalysed by diacylglycerol kinase (ATP): AC233_03375, AC233_05265.
  1,2-Diacyl-sn-glycerol => 1,2-Diacyl-3-alpha-D-glucosyl-sn-glycerol. UDP-glucose + 1,2-Diacyl-sn-glycerol <=> UDP + 1,2-Diacyl-3-alpha-D-glucosyl-sn-glycerol (R10850, EC 2.4.1.337). Catalysed by 1,2-diacylglycerol 3-alpha-glucosyltransferase/glucuronosyltransferase: AC233_05270.
  Glycerone => Glycerone phosphate. Phosphoenolpyruvate + Glycerone <=> Pyruvate + Glycerone phosphate (R01012, EC 2.7.1.121). Catalysed by phosphoenolpyruvate---glycerone phosphotransferase subunit DhaK: AC233_03080, AC233_29980; phosphoenolpyruvate---glycerone phosphotransferase subunit DhaL: AC233_03075, AC233_29985.
  D-Glyceraldehyde <=> D-Glycerate. D-Glyceraldehyde + NAD+ + H2O <=> D-Glycerate + NADH + H+ (R01752, EC 1.2.1.3). Catalysed by aldehyde dehydrogenase (NAD+): AC233_04160, AC233_08555, AC233_09055, AC233_23795, AC233_24115, AC233_24370.
  D-Glycerate => 2-Phospho-D-glycerate. D-Glycerate + ATP <=> 2-Phospho-D-glycerate + ADP (R08572, EC 2.7.1.165). Catalysed by glycerate 2-kinase: AC233_07800.
  Glycerol <=> D-Glyceraldehyde. Glycerol + NADP+ <=> D-Glyceraldehyde + NADPH + H+ (R01041, EC 1.1.1.2). Catalysed by alcohol dehydrogenase (NADP+): AC233_10265; alcohol dehydrogenase (NADP+): AC233_30675.
  Acyl-[acyl-carrier protein] => Acyl phosphate. Acyl-[acyl-carrier protein] + Orthophosphate <=> Acyl phosphate + Acyl-carrier protein (R12240, EC 2.3.1.274). Catalysed by phosphate acyltransferase: AC233_13090.
